Metabolic pathways - Lignipirellula cremea (part 2 of 7)
KEGG pathway lcre01100
Organism: Lignipirellula cremea (Prokaryotes > Bacteria > Planctomycetota > Lignipirellula)
Genes are placed on KEGG's reference pathway by orthology. The organism may not use every step.

Lysine biosynthesis, DAP aminotransferase pathway, aspartate => lysine (module M00527, complete in this genome):
Step 5: 2,3,4,5-Tetrahydrodipicolinate <=> LL-2,6-Diaminoheptanedioate. LL-2,6-Diaminoheptanedioate + 2-Oxoglutarate <=> 2,3,4,5-Tetrahydrodipicolinate + L-Glutamate + H2O (R07613, EC 2.6.1.83). Catalysed by LL-diaminopimelate aminotransferase: dapL (Pla8534_60000).
Step 6: LL-2,6-Diaminoheptanedioate <=> meso-2,6-Diaminoheptanedioate (R02735, EC 5.1.1.7). Catalysed by diaminopimelate epimerase: dapF (Pla8534_30390).
Step 7: meso-2,6-Diaminoheptanedioate <=> L-Lysine. meso-2,6-Diaminoheptanedioate <=> L-Lysine + CO2 (R00451, EC 4.1.1.20). Catalysed by diaminopimelate decarboxylase: lysA (Pla8534_55340).

Gluconeogenesis, oxaloacetate => fructose-6P (module M00003, complete in this genome):
Step 1: Oxaloacetate <=> Phosphoenolpyruvate. ATP + Oxaloacetate <=> ADP + Phosphoenolpyruvate + CO2 (R00341, EC 4.1.1.49). Catalysed by phosphoenolpyruvate carboxykinase (ATP): pckA (Pla8534_47830).
Step 2: Phosphoenolpyruvate <=> 2-Phospho-D-glycerate. Reaction R00658 (eno), as in step 9 of module M00001.
Step 3: 2-Phospho-D-glycerate <=> 3-Phospho-D-glycerate. Reaction R01518 (Pla8534_47760, Pla8534_63590), as in step 8 of module M00001.
Step 4: 3-Phospho-D-glycerate <=> 3-Phospho-D-glyceroyl phosphate. Reaction R01512 (pgk), as in step 7 of module M00001.
Step 5: 3-Phospho-D-glyceroyl phosphate <=> D-Glyceraldehyde 3-phosphate. Reaction R01061 (gapA), as in step 6 of module M00001.
Step 6: D-Glyceraldehyde 3-phosphate <=> Glycerone phosphate. Reaction R01015 (Pla8534_20260), as in step 5 of module M00001.
Step 7: Glycerone phosphate + D-Glyceraldehyde 3-phosphate <=> D-Fructose 1,6-bisphosphate. Reaction R01068 (Pla8534_68480, fbaA), as in step 4 of module M00001.
Step 8: D-Fructose 1,6-bisphosphate <=> D-Fructose 6-phosphate. D-Fructose 1,6-bisphosphate + H2O <=> D-Fructose 6-phosphate + Orthophosphate (R00762, EC 3.1.3.11). Catalysed by fructose-1,6-bisphosphatase I: fbp (Pla8534_52860).

PreQ1 biosynthesis, GTP => 7-Aminomethyl-7-deazaguanine (module M00988, complete in this genome):
Step 1: GTP <=> Formamidopyrimidine nucleoside triphosphate. GTP + H2O <=> Formamidopyrimidine nucleoside triphosphate (R00428, EC 3.5.4.16). Catalysed by GTP cyclohydrolase IA: folE (Pla8534_13390).
Step 2: Formamidopyrimidine nucleoside triphosphate <=> 2,5-Diaminopyrimidine nucleoside triphosphate. Formamidopyrimidine nucleoside triphosphate + H2O <=> 2,5-Diaminopyrimidine nucleoside triphosphate + Formate (R05046, EC 3.5.4.16). Catalysed by GTP cyclohydrolase IA: folE.
Step 3: 2,5-Diaminopyrimidine nucleoside triphosphate <=> 2,5-Diamino-6-(5'-triphosphoryl-3',4'-trihydroxy-2'-oxopentyl)-amino-4-oxopyrimidine (R05048, EC 3.5.4.16). Catalysed by GTP cyclohydrolase IA: folE.
Step 4: 2,5-Diamino-6-(5'-triphosphoryl-3',4'-trihydroxy-2'-oxopentyl)-amino-4-oxopyrimidine <=> 7,8-Dihydroneopterin 3'-triphosphate. 7,8-Dihydroneopterin 3'-triphosphate + H2O <=> 2,5-Diamino-6-(5'-triphosphoryl-3',4'-trihydroxy-2'-oxopentyl)-amino-4-oxopyrimidine (R04639, EC 3.5.4.16). Catalysed by GTP cyclohydrolase IA: folE.
Step 5: 7,8-Dihydroneopterin 3'-triphosphate <=> 6-Carboxy-5,6,7,8-tetrahydropterin. 7,8-Dihydroneopterin 3'-triphosphate + H2O <=> 6-Carboxy-5,6,7,8-tetrahydropterin + Acetaldehyde + Triphosphate (R09959, EC 4.1.2.50). Catalysed by 6-pyruvoyltetrahydropterin/6-carboxytetrahydropterin synthase: Pla8534_28340, queD (Pla8534_36760).
Step 6: 6-Carboxy-5,6,7,8-tetrahydropterin <=> 7-Carboxy-7-carbaguanine. 6-Carboxy-5,6,7,8-tetrahydropterin <=> 7-Carboxy-7-carbaguanine + Ammonia (R10002, EC 4.3.99.3). Catalysed by 7-carboxy-7-deazaguanine synthase: queE (Pla8534_59030).
Step 7: 7-Carboxy-7-carbaguanine <=> 7-Cyano-7-carbaguanine. 2 ATP + Ammonia + 7-Carboxy-7-carbaguanine <=> 2 AMP + 2 Diphosphate + 7-Cyano-7-carbaguanine (R09978, EC 6.3.4.20). Catalysed by 7-cyano-7-deazaguanine synthase: queC_1 (Pla8534_13170), queC_2 (Pla8534_36750).
Step 8: 7-Cyano-7-carbaguanine <=> 7-Aminomethyl-7-carbaguanine. 7-Aminomethyl-7-carbaguanine + 2 NADP+ <=> 7-Cyano-7-carbaguanine + 2 NADPH + 2 H+ (R07605, EC 1.7.1.13). Catalysed by 7-cyano-7-deazaguanine reductase: queF (Pla8534_37930).

Shikimate pathway, phosphoenolpyruvate + erythrose-4P => chorismate (module M00022, complete in this genome):
Step 1: Phosphoenolpyruvate + D-Erythrose 4-phosphate <=> 2-Dehydro-3-deoxy-D-arabino-heptonate 7-phosphate. Phosphoenolpyruvate + D-Erythrose 4-phosphate + H2O <=> 2-Dehydro-3-deoxy-D-arabino-heptonate 7-phosphate + Orthophosphate (R01826, EC 2.5.1.54). Catalysed by 3-deoxy-7-phosphoheptulonate synthase: aroF_1 (Pla8534_20250), aroF_2 (Pla8534_28260).
Step 2: 2-Dehydro-3-deoxy-D-arabino-heptonate 7-phosphate <=> 3-Dehydroquinate. 2-Dehydro-3-deoxy-D-arabino-heptonate 7-phosphate <=> 3-Dehydroquinate + Orthophosphate (R03083, EC 4.2.3.4). Catalysed by 3-dehydroquinate synthase: aroB (Pla8534_04680).
Step 3: 3-Dehydroquinate <=> 3-Dehydroshikimate. 3-Dehydroquinate <=> 3-Dehydroshikimate + H2O (R03084, EC 4.2.1.10). Catalysed by 3-dehydroquinate dehydratase / shikimate dehydrogenase: aroE_2 (Pla8534_32750).
Step 4: 3-Dehydroshikimate <=> Shikimate. Shikimate + NADP+ <=> 3-Dehydroshikimate + NADPH + H+ (R02413, EC 1.1.1.25). Catalysed by 3-dehydroquinate dehydratase / shikimate dehydrogenase: aroE_2.
Step 5: Shikimate <=> Shikimate 3-phosphate. ATP + Shikimate <=> ADP + Shikimate 3-phosphate (R02412, EC 2.7.1.71). Catalysed by shikimate kinase: aroL (Pla8534_56190).
Step 6: Shikimate 3-phosphate <=> 5-O-(1-Carboxyvinyl)-3-phosphoshikimate. Phosphoenolpyruvate + Shikimate 3-phosphate <=> Orthophosphate + 5-O-(1-Carboxyvinyl)-3-phosphoshikimate (R03460, EC 2.5.1.19). Catalysed by 3-phosphoshikimate 1-carboxyvinyltransferase: aroA (Pla8534_30780).
Step 7: 5-O-(1-Carboxyvinyl)-3-phosphoshikimate <=> Chorismate. 5-O-(1-Carboxyvinyl)-3-phosphoshikimate <=> Chorismate + Orthophosphate (R01714, EC 4.2.3.5). Catalysed by chorismate synthase: aroC (Pla8534_63430).

Methylcitrate cycle (module M00982, complete in this genome):
Step 1: Oxaloacetate + Propanoyl-CoA <=> 2-Methylcitrate. 2-Methylcitrate + CoA <=> Propanoyl-CoA + Oxaloacetate + H2O (R00931, EC 2.3.3.5). Catalysed by 2-methylcitrate synthase: citZ.
Step 2: 2-Methylcitrate <=> 2-Methyl-trans-aconitate. Reaction R11263. No gene is listed for this step.
Step 3: 2-Methyl-trans-aconitate <=> (Z)-But-2-ene-1,2,3-tricarboxylate. Reaction R11264. No gene is listed for this step.
- Alternative to steps 2-3: 2-Methylcitrate <=> (Z)-But-2-ene-1,2,3-tricarboxylate. 2-Methylcitrate <=> (Z)-But-2-ene-1,2,3-tricarboxylate + H2O (R04424, EC 4.2.1.79). Catalysed by 2-methylcitrate dehydratase: prpD (Pla8534_51700).
Step 4: (Z)-But-2-ene-1,2,3-tricarboxylate <=> (2S,3R)-3-Hydroxybutane-1,2,3-tricarboxylate. (2S,3R)-3-Hydroxybutane-1,2,3-tricarboxylate <=> (Z)-But-2-ene-1,2,3-tricarboxylate + H2O (R04425, EC 4.2.1.99). Catalysed by aconitate hydratase A / 2-methylisocitrate dehydratase: acn.
Step 5: (2S,3R)-3-Hydroxybutane-1,2,3-tricarboxylate <=> Succinate. (2S,3R)-3-Hydroxybutane-1,2,3-tricarboxylate <=> Pyruvate + Succinate (R00409, EC 4.1.3.30). Catalysed by methylisocitrate lyase: prpB (Pla8534_12470).
Step 6: Succinate <=> Fumarate. Reaction R02164 (frdA, frdB_1, frdB_2, sdhC), as in step 8 of module M00009.
Step 7: Fumarate <=> (S)-Malate. Reaction R01082 (fumC), as in step 9 of module M00009.
Step 8: (S)-Malate <=> Oxaloacetate. Reaction R00342 (mdh), as in step 10 of module M00009.

Tryptophan biosynthesis, chorismate => tryptophan (module M00023, complete in this genome):
Step 1: Chorismate <=> Anthranilate. Chorismate + Ammonia <=> Anthranilate + Pyruvate + H2O (R00985, EC 4.1.3.27). Catalysed by anthranilate synthase component I: trpE (Pla8534_56910); anthranilate synthase component II: trpG_1 (Pla8534_31010). Alternatively: Chorismate + L-Glutamine <=> Anthranilate + Pyruvate + L-Glutamate (R00986, EC 4.1.3.27). Catalysed by anthranilate synthase component I: trpE; anthranilate synthase component II: trpG_1.
Step 2: Anthranilate <=> N-(5-Phospho-D-ribosyl)anthranilate. N-(5-Phospho-D-ribosyl)anthranilate + Diphosphate <=> Anthranilate + 5-Phospho-alpha-D-ribose 1-diphosphate (R01073, EC 2.4.2.18). Catalysed by anthranilate phosphoribosyltransferase: trpD (Pla8534_63620).
Step 3: N-(5-Phospho-D-ribosyl)anthranilate <=> 1-(2-Carboxyphenylamino)-1-deoxy-D-ribulose 5-phosphate (R03509, EC 5.3.1.24). Catalysed by phosphoribosylanthranilate isomerase: trpF (Pla8534_30280).
Step 4: 1-(2-Carboxyphenylamino)-1-deoxy-D-ribulose 5-phosphate <=> Indoleglycerol phosphate. 1-(2-Carboxyphenylamino)-1-deoxy-D-ribulose 5-phosphate <=> Indoleglycerol phosphate + CO2 + H2O (R03508, EC 4.1.1.48). Catalysed by indole-3-glycerol phosphate synthase: trpC (Pla8534_39120).
Step 5: Indoleglycerol phosphate <=> L-Tryptophan. L-Serine + Indoleglycerol phosphate <=> L-Tryptophan + D-Glyceraldehyde 3-phosphate + H2O (R02722, EC 4.2.1.20). Catalysed by tryptophan synthase alpha chain: trpA (Pla8534_63440); tryptophan synthase beta chain: trpB (Pla8534_63450).

Menaquinone biosynthesis, futalosine pathway (module M00930, complete in this genome):
Step 1: Chorismate <=> 3-[(1-Carboxyvinyl)oxy]benzoate. Chorismate <=> 3-[(1-Carboxyvinyl)oxy]benzoate + H2O (R10666, EC 4.2.1.151). Catalysed by chorismate dehydratase: mqnA (Pla8534_56100).
Step 2: 3-[(1-Carboxyvinyl)oxy]benzoate <=> 6-Amino-6-deoxyfutalosine. S-Adenosyl-L-methionine + 3-[(1-Carboxyvinyl)oxy]benzoate + H2O <=> 6-Amino-6-deoxyfutalosine + L-Methionine + HCO3- (R10667, EC 2.5.1.120). Catalysed by aminodeoxyfutalosine synthase: mqnE_1 (Pla8534_17400).
Step 3: 6-Amino-6-deoxyfutalosine <=> Futalosine. 6-Amino-6-deoxyfutalosine + H2O <=> Futalosine + Ammonia (R10695, EC 3.5.4.40). Catalysed by aminodeoxyfutalosine deaminase: Pla8534_48010.
Step 4: Futalosine <=> Dehypoxanthine futalosine. Futalosine + H2O <=> Dehypoxanthine futalosine + Hypoxanthine (R08587, EC 3.2.2.26). Catalysed by futalosine hydrolase: mqnB (Pla8534_45380).
Step 5: Dehypoxanthine futalosine <=> Cyclic dehypoxanthine futalosine. Dehypoxanthine futalosine + S-Adenosyl-L-methionine <=> Cyclic dehypoxanthine futalosine + 5'-Deoxyadenosine + L-Methionine (R08588, EC 1.21.98.1). Catalysed by cyclic dehypoxanthinyl futalosine synthase: mqnE_2 (Pla8534_56090).
Step 6: Cyclic dehypoxanthine futalosine <=> 1,4-Dihydroxy-6-naphthoate. Cyclic dehypoxanthine futalosine <=> 1,4-Dihydroxy-6-naphthoate + Glycerone (R08589, EC 4.1.99.29). Catalysed by 5,8-dihydroxy-2-naphthoate synthase: mqnD (Pla8534_45390).

Ornithine-ammonia cycle (module M00978, complete in this genome):
Step 1: Ammonia <=> L-Glutamine. ATP + L-Glutamate + Ammonia <=> ADP + Orthophosphate + L-Glutamine (R00253, EC 6.3.1.2). Catalysed by glutamine synthetase: glnA (Pla8534_33450), glnII (Pla8534_52080).
Step 2: L-Glutamine <=> Carbamoyl phosphate. 2 ATP + L-Glutamine + HCO3- + H2O <=> 2 ADP + Orthophosphate + L-Glutamate + Carbamoyl phosphate (R00575, EC 6.3.5.5). Catalysed by carbamoyl-phosphate synthase large subunit: carB (Pla8534_56230); carbamoyl-phosphate synthase small subunit: carA (Pla8534_17970).
Step 3: Carbamoyl phosphate <=> L-Citrulline. Carbamoyl phosphate + L-Ornithine <=> Orthophosphate + L-Citrulline (R01398, EC 2.1.3.3). Catalysed by ornithine carbamoyltransferase: argF (Pla8534_41430).
Step 4: L-Citrulline <=> N-(L-Arginino)succinate. ATP + L-Citrulline + L-Aspartate <=> AMP + Diphosphate + N-(L-Arginino)succinate (R01954, EC 6.3.4.5). Catalysed by argininosuccinate synthase: argG (Pla8534_30460).
Step 5: N-(L-Arginino)succinate <=> L-Arginine. N-(L-Arginino)succinate <=> Fumarate + L-Arginine (R01086, EC 4.3.2.1). Catalysed by argininosuccinate lyase: Pla8534_50990.
Step 6: L-Arginine <=> CO2 + Ammonia. L-Arginine + 2 H2O <=> L-Ornithine + CO2 + 2 Ammonia (R13308, EC 3.5.3.27). Catalysed by arginine dihydrolase: Pla8534_16220.

Ornithine biosynthesis, glutamate => ornithine (module M00028, complete in this genome):
Step 1: L-Glutamate <=> N-Acetyl-L-glutamate. Acetyl-CoA + L-Glutamate <=> CoA + N-Acetyl-L-glutamate (R00259, EC 2.3.1.1). Catalysed by glutamate N-acetyltransferase / amino-acid N-acetyltransferase: argJ (Pla8534_41240); N-acetylglutamate synthase: ypeA (Pla8534_25580).
Step 2: N-Acetyl-L-glutamate <=> N-Acetyl-L-glutamate 5-phosphate. ATP + N-Acetyl-L-glutamate <=> ADP + N-Acetyl-L-glutamate 5-phosphate (R02649, EC 2.7.2.8). Catalysed by acetylglutamate kinase: argB (Pla8534_41410).
Step 3: N-Acetyl-L-glutamate 5-phosphate <=> N-Acetyl-L-glutamate 5-semialdehyde. N-Acetyl-L-glutamate 5-semialdehyde + Orthophosphate + NADP+ <=> N-Acetyl-L-glutamate 5-phosphate + NADPH + H+ (R03443, EC 1.2.1.38). Catalysed by N-acetyl-gamma-glutamyl-phosphate reductase: argC (Pla8534_41250).
Step 4: N-Acetyl-L-glutamate 5-semialdehyde <=> N-Acetylornithine. N-Acetylornithine + 2-Oxoglutarate <=> N-Acetyl-L-glutamate 5-semialdehyde + L-Glutamate (R02283, EC 2.6.1.11). Catalysed by acetylornithine/N-succinyldiaminopimelate aminotransferase: argD (Pla8534_41420).
Step 5: N-Acetylornithine <=> L-Ornithine. N-Acetylornithine + L-Glutamate <=> L-Ornithine + N-Acetyl-L-glutamate (R02282, EC 2.3.1.35). Catalysed by glutamate N-acetyltransferase / amino-acid N-acetyltransferase: argJ.

Guanine ribonucleotide biosynthesis, IMP => GDP,GTP (module M00050, complete in this genome):
Step 1: IMP <=> Xanthosine 5'-phosphate. IMP + NAD+ + H2O <=> Xanthosine 5'-phosphate + NADH + H+ (R01130, EC 1.1.1.205). Catalysed by IMP dehydrogenase: guaB (Pla8534_10280).
Step 2: Xanthosine 5'-phosphate <=> GMP. ATP + Xanthosine 5'-phosphate + Ammonia <=> AMP + Diphosphate + GMP (R01230, EC 6.3.5.2). Catalysed by GMP synthase (glutamine-hydrolysing): guaA_1 (Pla8534_24030), guaA_2 (Pla8534_63840). Alternatively: ATP + Xanthosine 5'-phosphate + L-Glutamine + H2O <=> AMP + Diphosphate + GMP + L-Glutamate (R01231, EC 6.3.5.2). Catalysed by GMP synthase (glutamine-hydrolysing): guaA_1, guaA_2.
Step 3: GMP <=> GDP. ATP + GMP <=> ADP + GDP (R00332, EC 2.7.4.8). Catalysed by guanylate kinase: gmk (Pla8534_20290).
Step 4: GDP <=> GTP. ATP + GDP <=> ADP + GTP (R00330, EC 2.7.4.6). Catalysed by nucleoside-diphosphate kinase: ndk (Pla8534_47060).

Pyrimidine ribonucleotide biosynthesis, UMP => UDP/UTP,CDP/CTP (module M00052, complete in this genome):
Step 1: UMP <=> UDP. ATP + UMP <=> ADP + UDP (R00158, EC 2.7.4.22). Catalysed by uridylate kinase: pyrH (Pla8534_10150).
Step 2: UDP <=> UTP. ATP + UDP <=> ADP + UTP (R00156, EC 2.7.4.6). Catalysed by nucleoside-diphosphate kinase: ndk.
Step 3: UTP <=> CTP. ATP + UTP + Ammonia <=> ADP + Orthophosphate + CTP (R00571, EC 6.3.4.2). Catalysed by CTP synthase: pyrG (Pla8534_27810). Alternatively: ATP + UTP + L-Glutamine + H2O <=> ADP + Orthophosphate + CTP + L-Glutamate (R00573, EC 6.3.4.2). Catalysed by CTP synthase: pyrG.
Step 4: CTP <=> CDP. ATP + CDP <=> ADP + CTP (R00570, EC 2.7.4.6). Catalysed by nucleoside-diphosphate kinase: ndk.

Ectoine biosynthesis, aspartate => ectoine (module M00033, complete in this genome):
Step 1: L-Aspartate <=> 4-Phospho-L-aspartate. Reaction R00480 (lysC), as in step 1 of module M00527.
Step 2: 4-Phospho-L-aspartate <=> L-Aspartate 4-semialdehyde. Reaction R02291 (asd), as in step 2 of module M00527.
Step 3: L-Aspartate 4-semialdehyde <=> L-2,4-Diaminobutanoate. L-Glutamate + L-Aspartate 4-semialdehyde <=> 2-Oxoglutarate + L-2,4-Diaminobutanoate (R06977, EC 2.6.1.76). Catalysed by diaminobutyrate-2-oxoglutarate transaminase: ectB (Pla8534_45080).
Step 4: L-2,4-Diaminobutanoate <=> N(gamma)-Acetyldiaminobutyrate. L-2,4-Diaminobutanoate + Acetyl-CoA <=> N(gamma)-Acetyldiaminobutyrate + CoA (R06978, EC 2.3.1.178). Catalysed by L-2,4-diaminobutyric acid acetyltransferase: ectA (Pla8534_45090).
Step 5: N(gamma)-Acetyldiaminobutyrate <=> Ectoine. N(gamma)-Acetyldiaminobutyrate <=> H2O + Ectoine (R06979, EC 4.2.1.108). Catalysed by L-ectoine synthase: ectC (Pla8534_45070).

NAD biosynthesis, aspartate => quinolinate => NAD (module M00115, complete in this genome):
Step 1: L-Aspartate <=> Iminoaspartate. L-Aspartate + Oxygen <=> Iminoaspartate + Hydrogen peroxide (R00481, EC 1.4.3.16). Catalysed by L-aspartate oxidase: nadB (Pla8534_69780).
Step 2: Iminoaspartate <=> Quinolinate. Quinolinate + 2 H2O + Orthophosphate <=> Iminoaspartate + Glycerone phosphate (R04292, EC 2.5.1.72). Catalysed by quinolinate synthase: nadA (Pla8534_20470).
Step 3: Quinolinate <=> Nicotinate D-ribonucleotide. Nicotinate D-ribonucleotide + Diphosphate + CO2 <=> Quinolinate + 5-Phospho-alpha-D-ribose 1-diphosphate (R03348, EC 2.4.2.19). Catalysed by nicotinate-nucleotide pyrophosphorylase (carboxylating): nadC (Pla8534_33460).
Step 4: Nicotinate D-ribonucleotide <=> Deamino-NAD+. ATP + Nicotinate D-ribonucleotide <=> Diphosphate + Deamino-NAD+ (R03005, EC 2.7.7.18). Catalysed by nicotinate-nucleotide adenylyltransferase: nadD_2 (Pla8534_58740).
Step 5: Deamino-NAD+ <=> NAD+. ATP + Deamino-NAD+ + L-Glutamine + H2O <=> AMP + Diphosphate + NAD+ + L-Glutamate (R00257, EC 6.3.5.1). Catalysed by NAD+ synthase (glutamine-hydrolysing): nadE (Pla8534_13040).

Coenzyme A biosynthesis, pantothenate => CoA (module M00120, complete in this genome):
Step 1: Pantothenate <=> D-4'-Phosphopantothenate. ATP + Pantothenate <=> ADP + D-4'-Phosphopantothenate (R03018, EC 2.7.1.33). Catalysed by type III pantothenate kinase: coaX (Pla8534_53460).
Step 2: D-4'-Phosphopantothenate <=> (R)-4'-Phosphopantothenoyl-L-cysteine. CTP + D-4'-Phosphopantothenate + L-Cysteine <=> CMP + Diphosphate + (R)-4'-Phosphopantothenoyl-L-cysteine (R04231, EC 6.3.2.5). Catalysed by phosphopantothenoylcysteine decarboxylase / phosphopantothenate---cysteine ligase: coaBC_2 (Pla8534_30810).
Step 3: (R)-4'-Phosphopantothenoyl-L-cysteine <=> Pantetheine 4'-phosphate. (R)-4'-Phosphopantothenoyl-L-cysteine <=> Pantetheine 4'-phosphate + CO2 (R03269, EC 4.1.1.36). Catalysed by phosphopantothenoylcysteine decarboxylase / phosphopantothenate---cysteine ligase: coaBC_2.
Step 4: Pantetheine 4'-phosphate <=> Dephospho-CoA. ATP + Pantetheine 4'-phosphate <=> Diphosphate + Dephospho-CoA (R03035, EC 2.7.7.3). Catalysed by pantetheine-phosphate adenylyltransferase: coaD (Pla8534_25510).
Step 5: Dephospho-CoA <=> CoA. ATP + Dephospho-CoA <=> ADP + CoA (R00130, EC 2.7.1.24). Catalysed by dephospho-CoA kinase: coaE (Pla8534_25910).

Biotin biosynthesis, pimeloyl-ACP/CoA => biotin (module M00123, complete in this genome):
Step 1: Pimeloyl-[acyl-carrier protein] <=> 8-Amino-7-oxononanoate. Pimeloyl-[acyl-carrier protein] + L-Alanine <=> 8-Amino-7-oxononanoate + Acyl-carrier protein + CO2 (R10124, EC 2.3.1.47). Catalysed by 8-amino-7-oxononanoate synthase: bioF_1 (Pla8534_53510), bioF_2 (Pla8534_65380).
Step 2: New starting compound: Pimeloyl-CoA <=> 8-Amino-7-oxononanoate. Pimeloyl-CoA + L-Alanine <=> 8-Amino-7-oxononanoate + CoA + CO2 (R03210, EC 2.3.1.47). Catalysed by 8-amino-7-oxononanoate synthase: bioF_1, bioF_2.
Step 3: 8-Amino-7-oxononanoate <=> 7,8-Diaminononanoate. S-Adenosyl-L-methionine + 8-Amino-7-oxononanoate <=> S-Adenosyl-4-methylthio-2-oxobutanoate + 7,8-Diaminononanoate (R03231, EC 2.6.1.62). Catalysed by adenosylmethionine---8-amino-7-oxononanoate aminotransferase: bioK (Pla8534_61570).
Step 4: 7,8-Diaminononanoate <=> Dethiobiotin. ATP + 7,8-Diaminononanoate + CO2 <=> ADP + Orthophosphate + Dethiobiotin (R03182, EC 6.3.3.3). Catalysed by dethiobiotin synthetase: bioD1 (Pla8534_55940).
Step 5: Dethiobiotin <=> Biotin. Dethiobiotin + Sulfur donor + 2 S-Adenosyl-L-methionine + 2 e- + 2 H+ <=> Biotin + 2 L-Methionine + 2 5'-Deoxyadenosine (R01078, EC 2.8.1.6). Catalysed by biotin synthase: bioB (Pla8534_45590).

Molybdenum cofactor biosynthesis, GTP => molybdenum cofactor (module M00880, complete in this genome):
Step 1: GTP <=> (8S)-3',8-Cyclo-7,8-dihydroguanosine 5'-triphosphate. GTP + S-Adenosyl-L-methionine + Reduced acceptor <=> (8S)-3',8-Cyclo-7,8-dihydroguanosine 5'-triphosphate + 5'-Deoxyadenosine + L-Methionine + Acceptor (R09394, EC 4.1.99.22). Catalysed by GTP 3',8-cyclase: moaA_3 (Pla8534_36490), moaA_4 (Pla8534_55210).
Step 2: (8S)-3',8-Cyclo-7,8-dihydroguanosine 5'-triphosphate <=> Precursor Z. (8S)-3',8-Cyclo-7,8-dihydroguanosine 5'-triphosphate + H2O <=> Precursor Z + Diphosphate (R11372, EC 4.6.1.17). Catalysed by cyclic pyranopterin monophosphate synthase: moaC (Pla8534_42620).
Step 3: Precursor Z <=> Molybdopterin. Precursor Z + 2 Thiocarboxy-[sulfur-carrier protein] <=> Molybdopterin + 2 Sulfur-carrier protein (R09395, EC 2.8.1.12). Catalysed by molybdopterin synthase catalytic subunit: moaE (Pla8534_36480).
Step 4: Molybdopterin <=> Adenylated molybdopterin. ATP + Molybdopterin <=> Diphosphate + Adenylated molybdopterin (R09726, EC 2.7.7.75). Catalysed by molybdopterin adenylyltransferase: moaB (Pla8534_55660).
Step 5: Adenylated molybdopterin <=> Molybdoenzyme molybdenum cofactor. Adenylated molybdopterin + Molybdate <=> Molybdoenzyme molybdenum cofactor + AMP + H2O (R09735, EC 2.10.1.1). Catalysed by molybdopterin molybdotransferase: moeA (Pla8534_42260).

GABA (gamma-Aminobutyrate) shunt (module M00027, complete in this genome):
Step 1: L-Glutamate <=> 4-Aminobutanoate. L-Glutamate <=> 4-Aminobutanoate + CO2 (R00261, EC 4.1.1.15). Catalysed by glutamate decarboxylase: gadB (Pla8534_57010).
Step 2: 4-Aminobutanoate <=> Succinate semialdehyde. 4-Aminobutanoate + 2-Oxoglutarate <=> Succinate semialdehyde + L-Glutamate (R01648, EC 2.6.1.19). Catalysed by 4-aminobutyrate aminotransferase: gabT (Pla8534_17250).
Step 3: Succinate semialdehyde <=> Succinate. Succinate semialdehyde + NAD+ + H2O <=> Succinate + NADH + H+ (R00713, EC 1.2.1.16). Catalysed by succinate-semialdehyde dehydrogenase / glutarate-semialdehyde dehydrogenase: gabD_1 (Pla8534_09360). Alternatively: Succinate semialdehyde + NADP+ + H2O <=> Succinate + NADPH + H+ (R00714, EC 1.2.1.16, 1.2.1.79). Catalysed by succinate-semialdehyde dehydrogenase / glutarate-semialdehyde dehydrogenase: gabD_1.

Adenine ribonucleotide biosynthesis, IMP => ADP,ATP (module M00049, complete in this genome):
Step 1: IMP <=> N6-(1,2-Dicarboxyethyl)-AMP. GTP + IMP + L-Aspartate <=> GDP + Orthophosphate + N6-(1,2-Dicarboxyethyl)-AMP (R01135, EC 6.3.4.4). Catalysed by adenylosuccinate synthase: purA (Pla8534_41760).
Step 2: N6-(1,2-Dicarboxyethyl)-AMP <=> AMP. N6-(1,2-Dicarboxyethyl)-AMP <=> Fumarate + AMP (R01083, EC 4.3.2.2). Catalysed by adenylosuccinate lyase: purB.
Step 3: AMP <=> ADP. ATP + AMP <=> 2 ADP (R00127, EC 2.7.4.3). Catalysed by adenylate kinase: adk (Pla8534_09690).
Step 4: ADP <=> ATP. ATP + NDP <=> ADP + Nucleoside triphosphate (R00331, EC 2.7.4.6). Catalysed by nucleoside-diphosphate kinase: ndk.

CMP-KDO biosynthesis, ribulose-5P => CMP-KDO (module M00063, complete in this genome):
Step 1: D-Ribulose 5-phosphate <=> D-Arabinose 5-phosphate. D-Arabinose 5-phosphate <=> D-Ribulose 5-phosphate (R01530, EC 5.3.1.13). Catalysed by arabinose-5-phosphate isomerase: kpsF (Pla8534_27230).
Step 2: D-Arabinose 5-phosphate <=> 3-Deoxy-D-manno-octulosonate 8-phosphate. 3-Deoxy-D-manno-octulosonate 8-phosphate + Orthophosphate <=> Phosphoenolpyruvate + D-Arabinose 5-phosphate + H2O (R03254, EC 2.5.1.55). Catalysed by 2-dehydro-3-deoxyphosphooctonate aldolase (KDO 8-P synthase): kdsA (Pla8534_56870).
Step 3: 3-Deoxy-D-manno-octulosonate 8-phosphate <=> 3-Deoxy-D-manno-octulosonate. 3-Deoxy-D-manno-octulosonate 8-phosphate + H2O <=> 3-Deoxy-D-manno-octulosonate + Orthophosphate (R03350, EC 3.1.3.45). Catalysed by 3-deoxy-D-manno-octulosonate 8-phosphate phosphatase (KDO 8-P phosphatase): kdsC (Pla8534_27220).
Step 4: 3-Deoxy-D-manno-octulosonate <=> CMP-3-deoxy-D-manno-octulosonate. CTP + 3-Deoxy-D-manno-octulosonate <=> Diphosphate + CMP-3-deoxy-D-manno-octulosonate (R03351, EC 2.7.7.38). Catalysed by 3-deoxy-manno-octulosonate cytidylyltransferase (CMP-KDO synthetase): kpsU (Pla8534_40160).

Assimilatory sulfate reduction, sulfate => H2S (module M00176, complete in this genome):
Step 1: Sulfate <=> Adenylyl sulfate. ATP + Sulfate <=> Diphosphate + Adenylyl sulfate (R00529, EC 2.7.7.4). Catalysed by bifunctional enzyme CysN/CysC: cysNC_1 (Pla8534_01130), cysNC_2 (Pla8534_19580); sulfate adenylyltransferase subunit 2: cysD_1 (Pla8534_01140), cysD_2 (Pla8534_19570).
Step 2: Adenylyl sulfate <=> 3'-Phosphoadenylyl sulfate. ATP + Adenylyl sulfate <=> ADP + 3'-Phosphoadenylyl sulfate (R00509, EC 2.7.1.25). Catalysed by adenylylsulfate kinase: cysC (Pla8534_41640); bifunctional enzyme CysN/CysC: cysNC_1, cysNC_2.
Step 3: 3'-Phosphoadenylyl sulfate <=> Sulfite. Thioredoxin + 3'-Phosphoadenylyl sulfate <=> Thioredoxin disulfide + Sulfite + Adenosine 3',5'-bisphosphate (R02021, EC 1.8.4.8). Catalysed by phosphoadenosine phosphosulfate reductase: cysH (Pla8534_35410).
Step 4: Sulfite <=> Hydrogen sulfide. Hydrogen sulfide + 6 Oxidized ferredoxin + 3 H2O <=> Sulfite + 6 Reduced ferredoxin + 6 H+ (R00859, EC 1.8.7.1). Catalysed by sulfite reductase (ferredoxin): sir_1 (Pla8534_33360), sir_2 (Pla8534_49980).

Glycine cleavage system (module M00621, complete in this genome):
Step 1: Glycine + Lipoylprotein <=> [Protein]-S8-aminomethyldihydrolipoyllysine + CO2 (R03425, EC 1.4.4.2). Catalysed by glycine cleavage system P protein (glycine dehydrogenase) subunit 1: gcvPA (Pla8534_51420); glycine cleavage system P protein (glycine dehydrogenase) subunit 2: gcvPB (Pla8534_51410).
Step 2: [Protein]-S8-aminomethyldihydrolipoyllysine + Tetrahydrofolate <=> Dihydrolipoylprotein + 5,10-Methylenetetrahydrofolate + Ammonia (R04125, EC 2.1.2.10). Catalysed by glycine cleavage system T protein (aminomethyltransferase): gcvT_1 (Pla8534_45350).
Step 3: Dihydrolipoylprotein <=> Lipoylprotein. Dihydrolipoylprotein + NAD+ <=> Lipoylprotein + NADH + H+ (R03815, EC 1.8.1.4). Catalysed by dihydrolipoyl dehydrogenase: lpdA.
Step 4: From the substrate of step 2: Glycine + Tetrahydrofolate <=> Ammonia + 5,10-Methylenetetrahydrofolate. Glycine + Tetrahydrofolate + NAD+ <=> 5,10-Methylenetetrahydrofolate + Ammonia + CO2 + NADH + H+ (R01221, EC 1.4.1.27). Catalysed by glycine cleavage system P protein (glycine dehydrogenase) subunit 1: gcvPA; glycine cleavage system P protein (glycine dehydrogenase) subunit 2: gcvPB; dihydrolipoyl dehydrogenase: lpdA; glycine cleavage system T protein (aminomethyltransferase): gcvT_1; glycine cleavage system H protein: gcvH_1 (Pla8534_45360), gcvH_2 (Pla8534_61480).

Leucine biosynthesis, 2-oxoisovalerate => 2-oxoisocaproate (module M00432, complete in this genome):
Step 1: 3-Methyl-2-oxobutanoic acid + Acetyl-CoA <=> alpha-Isopropylmalate. alpha-Isopropylmalate + CoA <=> Acetyl-CoA + 3-Methyl-2-oxobutanoic acid + H2O (R01213, EC 2.3.3.13). Catalysed by 2-isopropylmalate synthase: leuA_1 (Pla8534_54370), leuA_2 (Pla8534_70700).
Step 2: alpha-Isopropylmalate => (2R,3S)-3-Isopropylmalate. alpha-Isopropylmalate <=> 2-Isopropylmaleate + H2O (R03968, EC 4.2.1.33). Catalysed by 3-isopropylmalate/(R)-2-methylmalate dehydratase large subunit: leuC (Pla8534_14750); 3-isopropylmalate/(R)-2-methylmalate dehydratase small subunit: leuD1 (Pla8534_14760). Then: (2R,3S)-3-Isopropylmalate <=> 2-Isopropylmaleate + H2O (R04001, EC 4.2.1.33). Catalysed by 3-isopropylmalate/(R)-2-methylmalate dehydratase large subunit: leuC; 3-isopropylmalate/(R)-2-methylmalate dehydratase small subunit: leuD1.
Step 3: (2R,3S)-3-Isopropylmalate <=> 4-Methyl-2-oxopentanoate. (2R,3S)-3-Isopropylmalate + NAD+ <=> (2S)-2-Isopropyl-3-oxosuccinate + NADH + H+ (R04426, EC 1.1.1.85). Catalysed by 3-isopropylmalate dehydrogenase: leuB (Pla8534_28790). Then: 4-Methyl-2-oxopentanoate + CO2 <=> (2S)-2-Isopropyl-3-oxosuccinate (R01652). Non-enzymatic.

Fatty acid biosynthesis, initiation (module M00082, complete in this genome):
Step 1: Acetyl-CoA <=> Malonyl-CoA. ATP + Acetyl-CoA + HCO3- <=> ADP + Orthophosphate + Malonyl-CoA (R00742, EC 6.4.1.2). Catalysed by acetyl-CoA carboxylase, biotin carboxylase subunit: accC (Pla8534_45990); acetyl-CoA carboxylase carboxyl transferase subunit alpha: accA (Pla8534_61920); acetyl-CoA carboxylase carboxyl transferase subunit beta: accD (Pla8534_41550); acetyl-CoA carboxylase biotin carboxyl carrier protein: accB (Pla8534_46000).
Step 2: Malonyl-CoA <=> Malonyl-[acyl-carrier protein]. Malonyl-CoA + Acyl-carrier protein <=> CoA + Malonyl-[acyl-carrier protein] (R01626, EC 2.3.1.39). Catalysed by [acyl-carrier-protein] S-malonyltransferase: fabD (Pla8534_07560), Pla8534_17940.
Step 3: From the substrate of step 1: Acetyl-CoA <=> Acetyl-[acyl-carrier protein]. Reaction R01624. No gene is listed for this step.
Step 4: Acetyl-[acyl-carrier protein] + Malonyl-[acyl-carrier protein] <=> Acetoacetyl-[acp]. Reaction R04355 (fabF_1, fabF_2, fabF_3, fabF_4, fabF_5, fabF_6, fabF_7), as in step 1 of module M00083.
- Alternative to steps 3-4: Acetyl-CoA + Malonyl-[acyl-carrier protein] <=> Acetoacetyl-[acp]. Acetyl-CoA + Malonyl-[acyl-carrier protein] <=> Acetoacetyl-[acp] + CoA + CO2 (R10707, EC 2.3.1.180). Catalysed by 3-oxoacyl-[acyl-carrier-protein] synthase III: fabH_1 (Pla8534_19750), fabH_3 (Pla8534_39870), fabH_4 (Pla8534_51050).

Pyruvate oxidation, pyruvate => acetyl-CoA (module M00307, complete in this genome):
Step 1: Pyruvate + Thiamin diphosphate => 2-(alpha-Hydroxyethyl)thiamine diphosphate. Pyruvate + Thiamin diphosphate <=> 2-(alpha-Hydroxyethyl)thiamine diphosphate + CO2 (R00014, EC 1.2.4.1, 2.2.1.6). Catalysed by pyruvate dehydrogenase E1 component: aceE (Pla8534_50730); acetolactate synthase I/II/III large subunit: ilvB; acetolactate synthase I/III small subunit: ilvH.
Step 2: 2-(alpha-Hydroxyethyl)thiamine diphosphate + Enzyme N6-(lipoyl)lysine <=> [Dihydrolipoyllysine-residue acetyltransferase] S-acetyldihydrolipoyllysine + Thiamin diphosphate (R03270, EC 1.2.4.1). Catalysed by pyruvate dehydrogenase E1 component: aceE.
Step 3: [Dihydrolipoyllysine-residue acetyltransferase] S-acetyldihydrolipoyllysine => Acetyl-CoA + Enzyme N6-(dihydrolipoyl)lysine. Acetyl-CoA + Enzyme N6-(dihydrolipoyl)lysine <=> CoA + [Dihydrolipoyllysine-residue acetyltransferase] S-acetyldihydrolipoyllysine (R02569, EC 2.3.1.12). Catalysed by pyruvate dehydrogenase E2 component (dihydrolipoyllysine-residue acetyltransferase): pdhC (Pla8534_50740).
- Alternative to steps 1-3: Pyruvate <=> Acetyl-CoA. Pyruvate + CoA + NAD+ <=> Acetyl-CoA + CO2 + NADH + H+ (R00209, EC 1.2.1.104). Catalysed by pyruvate dehydrogenase E1 component: aceE; dihydrolipoyl dehydrogenase: lpdA; pyruvate dehydrogenase E2 component (dihydrolipoyllysine-residue acetyltransferase): pdhC. Alternatively: 2 Reduced ferredoxin + Acetyl-CoA + CO2 + 2 H+ <=> 2 Oxidized ferredoxin + Pyruvate + CoA (R01196, EC 1.2.7.1, 1.2.7.11). Catalysed by 2-oxoglutarate/2-oxoacid ferredoxin oxidoreductase subunit alpha: korA; 2-oxoglutarate/2-oxoacid ferredoxin oxidoreductase subunit beta: korB; pyruvate-ferredoxin/flavodoxin oxidoreductase: nifJ (Pla8534_67870). Alternatively: Pyruvate + CoA + Oxidized flavodoxin <=> Acetyl-CoA + CO2 + Reduced flavodoxin (R10866, EC 1.2.8.1). Catalysed by pyruvate-ferredoxin/flavodoxin oxidoreductase: nifJ.
Step 4: Enzyme N6-(dihydrolipoyl)lysine <=> Enzyme N6-(lipoyl)lysine. Reaction R07618 (lpdA), as in step 6 of module M00009.

dTDP-L-Rha biosynthesis, Glc-1P => dTDP-L-Rha (module M00793, complete in this genome):
Step 1: D-Glucose 1-phosphate <=> dTDP-glucose. dTTP + D-Glucose 1-phosphate <=> Diphosphate + dTDP-glucose (R02328, EC 2.7.7.24). Catalysed by glucose-1-phosphate thymidylyltransferase: rmlA (Pla8534_24260).
Step 2: dTDP-glucose <=> dTDP-4-oxo-6-deoxy-D-glucose. dTDP-glucose <=> dTDP-4-oxo-6-deoxy-D-glucose + H2O (R06513, EC 4.2.1.46). Catalysed by dTDP-glucose 4,6-dehydratase: rffG (Pla8534_24250).
Step 3: dTDP-4-oxo-6-deoxy-D-glucose <=> dTDP-4-dehydro-beta-L-rhamnose (R06514, EC 5.1.3.13). Catalysed by dTDP-4-dehydrorhamnose 3,5-epimerase: rmlC (Pla8534_24270).
Step 4: dTDP-4-dehydro-beta-L-rhamnose <=> dTDP-L-rhamnose. dTDP-L-rhamnose + NADP+ <=> dTDP-4-dehydro-beta-L-rhamnose + NADPH + H+ (R02777, EC 1.1.1.133). Catalysed by dTDP-4-dehydrorhamnose reductase: strL (Pla8534_32670), rmlD (Pla8534_50820).

Glycogen biosynthesis, glucose-1P => glycogen/starch (module M00854, complete in this genome):
Step 1: D-Glucose 1-phosphate <=> UDP-glucose. UTP + D-Glucose 1-phosphate <=> Diphosphate + UDP-glucose (R00289, EC 2.7.7.9). Catalysed by UTP--glucose-1-phosphate uridylyltransferase: gtaB (Pla8534_46740).
Step 2: UDP-glucose <=> Amylose. Reaction R00292. No gene is listed for this step.
Step 3: From the substrate of step 1: D-Glucose 1-phosphate <=> ADP-glucose. ATP + D-Glucose 1-phosphate <=> Diphosphate + ADP-glucose (R00948, EC 2.7.7.27). Catalysed by glucose-1-phosphate adenylyltransferase: glgC_1 (Pla8534_30340), glgC_2 (Pla8534_48040).
Step 4: ADP-glucose <=> Amylose. ADP-glucose + Amylose <=> ADP + Amylose (R02421, EC 2.4.1.21). Catalysed by starch synthase: glgA (Pla8534_16630).
Step 5: Amylose <=> Starch (R02110, EC 2.4.1.18). Catalysed by 1,4-alpha-glucan branching enzyme: glgB_1 (Pla8534_38730), glgB_2 (Pla8534_71000).

Proline biosynthesis, glutamate => proline (module M00015, complete in this genome):
Step 1: L-Glutamate <=> L-Glutamyl 5-phosphate. ATP + L-Glutamate <=> ADP + L-Glutamyl 5-phosphate (R00239, EC 2.7.2.11). Catalysed by glutamate 5-kinase: proB (Pla8534_20840).
